One subsystem of AGORA2 Clostridium sp Marseille P2538, a genome-scale metabolic model of Clostridium sp Marseille P2538, version 2.01: 44 reactions and 44 genes.

reaction | equation | compartment | EC | gene rule | PMID
Adenylate Kinase | AMP + ATP <=> 2 ADP | cytosol | 2.7.4.3 | BN6689_RS03100 | -
Adenylate Cyclase | ATP => 3,5-cyclic AMP(1-) + Diphosphate | cytosol | 4.6.1.1 | BN6689_RS14600 | -
ADPribose Diphosphatase | ADPribose + H2O => AMP + 2 H+ + alpha-D-Ribose 5-phosphate | cytosol | 3.6.1.13 | BN6689_RS06755 or BN6689_RS08875 | -
3, 5-Bisphosphate Nucleotidase | H2O + adenosine 3,5-bismonophosphate(4-) => AMP + phosphate | cytosol | 3.1.3.7, 3.1.3.97 | - | -
CTP Synthase (NH3) | ATP + Ammonium + UTP => ADP + CTP + 2 H+ + phosphate | cytosol | 6.3.4.2 | BN6689_RS13450 | -
ribonucleoside-triphosphate reductase (CTP) | CTP + Reduced thioredoxin => dCTP + H2O + Oxidized thioredoxin | cytosol | 1.17.4.2 | BN6689_RS14370 or BN6689_RS10800 | -
Cytidylate Kinase (CMP) | ATP + CMP <=> ADP + CDP | cytosol | 2.7.4.14, 2.7.4.25 | BN6689_RS15480 or BN6689_RS10015 or BN6689_RS09490 or BN6689_RS12255 or BN6689_RS01665 | -
Ribonucleoside-Diphosphate Reductase (CDP) | CDP + Reduced thioredoxin => dCDP + H2O + Oxidized thioredoxin | cytosol | 1.17.4.1 | BN6689_RS09645 or BN6689_RS09650 | -
Cytidylate Kinase (dCMP) | ATP + dCMP <=> ADP + dCDP | cytosol | 2.7.4.13, 2.7.4.14, 2.7.4.25 | BN6689_RS09490 or BN6689_RS10015 or BN6689_RS15480 or BN6689_RS12255 or BN6689_RS01665 | -
Deoxyguanylate Kinase (dGMP:ATP) | ATP + dGMP <=> ADP + dGDP | cytosol | 2.7.4.12, 2.7.4.13, 2.7.4.8 | BN6689_RS08060 | -
Deoxyuridine Phosphorylase | Deoxyuridine + phosphate <=> 2-Deoxy-D-ribose 1-phosphate + uracil | cytosol | 2.4.2.1, 2.4.2.2, 2.4.2.3, 2.4.2.4 | BN6689_RS10665 | -
5-Nucleotidase (dAMP) | dAMP(2-) + H2O => 2-deoxyadenosine + phosphate | cytosol | 3.1.3.5, 3.1.3.89 | BN6689_RS05905 or BN6689_RS14855 | -
5-Nucleotidase (AMP) | AMP + H2O => Adenosine + phosphate | cytosol | 3.1.3.5 | BN6689_RS05905 or BN6689_RS14855 | -
Purine-Nucleoside Phosphorylase (Adenosine) | Adenosine + phosphate <=> Adenine + alpha-D-Ribose 1-phosphate | cytosol | 2.4.2.1 | BN6689_RS10665 | -
adenine deaminase | Adenine + H2O + H+ => Hypoxanthine + Ammonium | cytosol | 3.5.4.2 | BN6689_RS10310 or BN6689_RS06325 | -
hypoxanthine dehydrogenase | H2O + Hypoxanthine + NAD+ => H+ + NADH + Xanthine | cytosol | 1.17.1.4 | (BN6689_RS03600 or BN6689_RS03640 or BN6689_RS03660 or BN6689_RS06310 or BN6689_RS06220) or (BN6689_RS06225 or BN6689_RS03605) or (BN6689_RS03635 or BN6689_RS06230 or BN6689_RS03655) | -
Purine-Nucleoside Phosphorylase (Xanthosine) | phosphate + xanthosine <=> alpha-D-Ribose 1-phosphate + Xanthine | cytosol | 2.4.2.-, 2.4.2.1 | BN6689_RS10665 | -
5-Nucleotidase (dGMP) | dGMP + H2O => Deoxyguanosine + phosphate | cytosol | 3.1.3.5, 3.1.3.89 | BN6689_RS05905 or BN6689_RS14855 | -
nucleoside-triphosphatase (GTP) | GTP + H2O => GDP + H+ + phosphate | cytosol | 3.6.1.15, 3.6.1.5, 3.6.5.1 | BN6689_RS05250 | -
Nucleoside Triphosphate Pyrophosphorylase (dITP) | dITP(4-) + H2O => 2-deoxyinosine 5-phosphate(2-) + H+ + Diphosphate | cytosol | 3.6.1.-, 3.6.1.66 | BN6689_RS16335 | -
Nucleoside Triphosphate Pyrophosphorylase (XTP) | H2O + XTP => H+ + Diphosphate + Xanthosine 5-phosphate | cytosol | 3.6.1.19 | BN6689_RS16335 | -
GMP Synthase | ATP + L-glutamine + H2O + Xanthosine 5-phosphate => AMP + L-glutamate + GMP + 2 H+ + Diphosphate | cytosol | 6.3.5.2 | (BN6689_RS02310 or BN6689_RS13850) or (BN6689_RS13850 or BN6689_RS02310) | -
Guanylate Kinase (GMP:ATP) | ATP + GMP <=> ADP + GDP | cytosol | 2.7.4.8 | BN6689_RS08060 | -
guanylate kinase (GMPdATP) | dATP + GMP <=> dADP + GDP | cytosol | 2.7.4.8 | BN6689_RS08060 | -
ATP:AMP Phosphotransferase Ec:2.7.4.11 | ATP + dAMP(2-) <=> ADP + dADP | cytosol | 2.7.4.11 | BN6689_RS03100 | -
5-Nucleotidase (GMP) | GMP + H2O => Guanosine + phosphate | cytosol | 3.1.3.5 | BN6689_RS05905 or BN6689_RS14855 | -
5-Nucleotidase (XMP) | H2O + Xanthosine 5-phosphate => phosphate + xanthosine | cytosol | 3.1.3.5 | BN6689_RS05905 or BN6689_RS14855 | -
Nucleoside Triphosphate Pyrophosphorylase (ITP) | H2O + ITP(3-) => H+ + IMP + Diphosphate | cytosol | 3.6.1.-, 3.6.1.8, 3.6.1.9 | BN6689_RS16335 | -
Adenylosuccinate Synthase | L-aspartate + GTP + IMP => N6-(1,2-Dicarboxyethyl)-AMP + GDP + 2 H+ + phosphate | cytosol | 6.3.4.4 | BN6689_RS11035 | -
IMP Dehydrogenase | H2O + IMP + NAD+ => H+ + NADH + Xanthosine 5-phosphate | cytosol | 1.1.1.205 | BN6689_RS12310 | -
guanosine-3,5-bis(diphosphate) 3-diphosphatase | H2O + Guanosine 3,5-bis(diphosphate) => GDP + Diphosphate | cytosol | 3.1.7.2 | BN6689_RS11920 | -
Ribonucleoside-Diphosphate Reductase (ADP) | ADP + Reduced thioredoxin => dADP + H2O + Oxidized thioredoxin | cytosol | 1.17.4.1 | BN6689_RS09645 or BN6689_RS09650 | -
Ribonucleoside-Diphosphate Reductase (GDP) | GDP + Reduced thioredoxin => dGDP + H2O + Oxidized thioredoxin | cytosol | 1.17.4.1 | BN6689_RS09645 or BN6689_RS09650 or (BN6689_RS18995 or BN6689_RS07635 or BN6689_RS14720) | -
Ribonucleoside-Diphosphate Reductase (UDP) | Reduced thioredoxin + UDP => dUDP + H2O + Oxidized thioredoxin | cytosol | 1.17.4.1 | BN6689_RS09645 or BN6689_RS09650 | -
ATP:dUMP Phosphotransferase | ATP + dUMP <=> ADP + dUDP | cytosol | 3.2.1.18 | BN6689_RS19070 | -
ribonucleoside-triphosphate reductase (ATP) | ATP + Reduced thioredoxin => dATP + H2O + Oxidized thioredoxin | cytosol | 1.17.4.2 | BN6689_RS10800 or BN6689_RS14370 | -
ribonucleoside-triphosphate reductase (GTP) | GTP + Reduced thioredoxin => dGTP + H2O + Oxidized thioredoxin | cytosol | 1.17.4.2 | BN6689_RS10800 or BN6689_RS14370 | -
Nucleoside triphosphate tripolyhydrolase | dGTP + H2O => Deoxyguanosine + triphosphate(5-) | cytosol | 3.1.5.1 | BN6689_RS18380 | -
adenylate kinase (Inorganic triphosphate) | AMP + triphosphate(5-) <=> ADP + Diphosphate | cytosol | 2.7.4.3 | BN6689_RS03100 | -
ribonucleoside-triphosphate reductase (UTP) | Reduced thioredoxin + UTP => dUTP + H2O + Oxidized thioredoxin | cytosol | 1.17.4.2 | BN6689_RS10800 or BN6689_RS14370 | -
Thymidylate Synthase | dUMP + 5,10-Methylenetetrahydrofolate => 7,8-Dihydrofolate + dTMP | cytosol | 2.1.1.45 | BN6689_RS11830 | -
DTMP Kinase | ATP + dTMP => ADP + dTDP | cytosol | 2.7.4.12, 2.7.4.13, 2.7.4.9 | BN6689_RS19070 | -
Nucleoside-Diphosphate Kinase (ATP:dTDP) | ATP + dTDP <=> ADP + dTTP | cytosol | 2.7.4.6 | - | -
UMP Kinase | ATP + UMP <=> ADP + UDP | cytosol | 2.7.4.14, 2.7.4.22, 2.7.4.4 | BN6689_RS07475 | -

Subsystem: Nucleotide interconversion